One subsystem of AGORA2 Helicobacter pylori R038b, a genome-scale metabolic model of Helicobacter pylori R038b, version 2.01: 11 reactions and 10 genes.
Reactions are grouped by the subsystem they have in other AGORA2 strains.

1. 3,4-Dihydroxy-2-butanone-4-phosphate synthase, EC 4.1.99.12
   D-ribulose 5-phosphate(2-) → 3,4-dihydroxy-2-butanone 4-phosphate + Formate + proton  (cytoplasm)
   Genes: 1145115.3.934_6.peg

2. riboflavin synthase, EC 2.5.1.9
   4-(1-D-Ribitylamino)-5-aminouracil + 3,4-dihydroxy-2-butanone 4-phosphate → 6,7-Dimethyl-8-(1-D-ribityl)lumazine + 2 Water + hydrogenphosphate  (cytoplasm)
   Genes: 1145115.3.75_8.peg

3. riboflavin synthase, EC 2.5.1.9
   2 6,7-Dimethyl-8-(1-D-ribityl)lumazine → 4-(1-D-Ribitylamino)-5-aminouracil + Riboflavin  (cytoplasm)
   Genes: 1145115.3.58_10.peg

4. Riboflavin Kinase, EC 2.7.1.26
   ATP + Riboflavin → ADP + FMN + proton  (cytoplasm)
   Genes: 1145115.3.437_17_19.peg

5. FMN Adenylyltransferase, EC 2.7.7.2
   ATP + FMN + proton → Flavin adenine dinucleotide oxidized + Diphosphate  (cytoplasm)
   Genes: 1145115.3.437_17_19.peg

6. diaminohydroxyphosphoribosylaminopryrimidine deaminase (25drapp), EC 3.5.4.26
   2,5-Diamino-6-(ribosylamino)-4-(3H)-pyrimidinone 5-phosphate + Water + proton → 5-Amino-6-(5-phosphoribosylamino)uracil + Ammonium  (cytoplasm)
   Genes: 1145115.3.1578_2_5.peg

7. 5-amino-6-(5-phosphoribosylamino)uracil reductase, EC 1.1.1.193
   5-Amino-6-(5-phosphoribosylamino)uracil + proton + Nicotinamide adenine dinucleotide phosphate - reduced → 5-Amino-6-(5-phosphoribitylamino)uracil + Nicotinamide adenine dinucleotide phosphate  (cytoplasm)
   Genes: 1145115.3.1578_2_5.peg

8. Ferroxidase, EC 1.16.3.1
   4 Fe2+ + 4 proton + O2 → 4 Fe3+ + 2 Water  (cytoplasm)
   Genes: OUM_RS04080

9. GTP cyclohydrolase II, EC 3.5.4.25
   GTP + 3 Water → 2,5-Diamino-6-hydroxy-4-(5-phosphoribosylamino)-pyrimidine + Formate + 2 proton + Diphosphate  (cytoplasm)
   Genes: 1145115.3."931.peg or 1145115.3.934_6".peg

10. diaminohydroxyphosphoribosylaminopyrimidine deaminase, EC 3.5.4.26
   2,5-Diamino-6-hydroxy-4-(5-phosphoribosylamino)-pyrimidine + Water + proton → 5-Amino-6-(5-phosphoribosylamino)uracil + Ammonium  (cytoplasm)
   Genes: OUM_RS0102560 and OUM_RS0102560

11. GTP diphosphokinase, EC 2.7.6.5
   ATP + GTP → AMP + Guanosine 3-diphosphate 5-triphosphate + proton  (cytoplasm)
   Genes: OUM_RS06930

Genes: 1145115.3.1578_2_5.peg, 1145115.3.934_6.peg, OUM_RS0102560, OUM_RS04080, 1145115.3.437_17_19.peg, 1145115.3."931.peg, 1145115.3.934_6".peg, OUM_RS06930, 1145115.3.75_8.peg, 1145115.3.58_10.peg

Subsystem: Vitamin B2 metabolism